Organism: Rattus norvegicus
Category: Metabolite Pathway / Metabolic
Propagated by homology from SMP0015147

Summary:
Phosphatidylethanolamines (PE) are a class of phospholipids that incorporate a phosphoric acid headgroup into a diacylglycerol backbone. They are the second most abundant phospholipid in eukaryotic cell membranes, and contrary to phosphatidylcholine, it is concentrated with phosphatidylserine in the cell membrane's inner leaflet. In the visualization, all enzymes that are dark green in colour are membrane-localized. The first pathway synthesizes phosphatidylethanolamine from ethanolamine via the Kennedy pathway. First, the cytosol-localized enzyme choline/ethanolamine kinase catalyzes the conversion of choline into phosphocholine. Second, choline-phosphate cytidylyltransferase, localized to the endoplasmic reticulum membrane, catalyzes the conversion of phosphocholine to CDP-choline. Last, choline/ethanolaminephosphotransferase catalyzes phosphatidylcholine biosynthesis from CDP-choline. It requires either magnesium or manganese ions as cofactors. Phosphatidylethanolamine is also synthesized from phosphatidylserine at the mitochondrial inner membrane by phosphatidylserine decarboxylase. Phosphatidylserine, itself, is synthesized using a base-exchange reaction with phosphatidylcholine. This reaction is catalyzed by phosphatidylserine synthase which is located in the endoplasmic reticulum membrane.

Reactions and transport:
1. L-Serine + PC(16:0/16:1(9Z)) => PS(16:0/16:1(9Z)) + Choline; catalysed by Phosphatidylserine synthase 1 (Ptdss1); EC 2.7.8.-
2. Transport: PS(16:0/16:1(9Z)) [Endoplasmic Reticulum Membrane] => PS(16:0/16:1(9Z)) [Mitochondrial Inner Membrane]
3. PS(16:0/16:1(9Z)) => PE(16:0/16:1(9Z)) + Carbon dioxide; catalysed by Phosphatidylserine decarboxylase proenzyme, mitochondrial (Pisd)
4. Transport: PE(16:0/16:1(9Z)) [Endoplasmic Reticulum Membrane] => PE(16:0/16:1(9Z)) [Mitochondrial Inner Membrane]
5. Ethanolamine + Adenosine triphosphate => Adenosine diphosphate + Hydrogen Ion + O-Phosphoethanolamine; catalysed by Choline/ethanolamine kinase (Chka); EC 2.7.1.82
6. Cytidine triphosphate + O-Phosphoethanolamine => CDP-Ethanolamine + Pyrophosphate; catalysed by Ethanolamine-phosphate cytidylyltransferase (Pcyt2); EC 2.7.7.14
7. CDP-Ethanolamine + DG(16:0/16:1(9Z)/0:0) => Cytidine monophosphate + PE(16:0/16:1(9Z)); catalysed by Cholinephosphotransferase 1 (Chpt1)

Linked pathways:
Phosphatidylcholine Biosynthesis via PC(16:0/16:1(9Z))

Proteins:
Phosphatidylserine decarboxylase proenzyme, mitochondrial (Pisd, D3ZAW2); Phosphatidylserine synthase 1 (Ptdss1, Q5PQL5); Ethanolamine-phosphate cytidylyltransferase (Pcyt2, O88637); Choline kinase alpha (Chka, Q01134); Cholinephosphotransferase 1 (Chpt1, Q66H21)

Metabolites:
Adenosine diphosphate; Adenosine triphosphate; CDP-Ethanolamine; Carbon dioxide; Choline; Cytidine monophosphate; Cytidine triphosphate; DG(16:0/16:1(9Z)/0:0); Ethanolamine; Hydrogen Ion; L-Serine; O-Phosphoethanolamine; PC(16:0/16:1(9Z)); PE(16:0/16:1(9Z)); PS(16:0/16:1(9Z)); Pyrophosphate

References:
PMID 15057822, PMID 15632090, PMID 22673903, PMID 15489334, PMID 6862014, PMID 2618245

Pathway: Phosphatidylethanolamine Biosynthesis PE(16:0/16:1(9Z)) (SMP0087565, PW088584)